Pathway: Lysine biosynthesis - Mycolicibacterium smegmatis INHR2
KEGG pathway msh00300
Organism: Mycolicibacterium smegmatis INHR2 (Prokaryotes > Bacteria > Actinomycetota > Mycolicibacterium)
Projected from a reference pathway through KEGG orthologs, so not all of it need apply to this organism.
Class: Metabolism > Amino acid metabolism

Lysine biosynthesis, succinyl-DAP pathway, aspartate => lysine (module M00016, complete in this genome)
(1) L-Aspartate => 4-Phospho-L-aspartate. ATP + L-Aspartate <=> ADP + 4-Phospho-L-aspartate (R00480, EC 2.7.2.4). Catalysed by aspartate kinase: LI98_30950.
(2) 4-Phospho-L-aspartate => L-Aspartate 4-semialdehyde. L-Aspartate 4-semialdehyde + Orthophosphate + NADP+ <=> 4-Phospho-L-aspartate + NADPH + H+ (R02291, EC 1.2.1.11). Catalysed by aspartate-semialdehyde dehydrogenase: LI98_30945.
(3) L-Aspartate 4-semialdehyde => (2S,4S)-4-Hydroxy-2,3,4,5-tetrahydrodipicolinate. L-Aspartate 4-semialdehyde + Pyruvate <=> (2S,4S)-4-Hydroxy-2,3,4,5-tetrahydrodipicolinate + H2O (R10147, EC 4.3.3.7). Catalysed by 4-hydroxy-tetrahydrodipicolinate synthase: LI98_04355, LI98_13365, LI98_05755.
(4) (2S,4S)-4-Hydroxy-2,3,4,5-tetrahydrodipicolinate => 2,3,4,5-Tetrahydrodipicolinate. 2,3,4,5-Tetrahydrodipicolinate + NAD+ + H2O <=> (2S,4S)-4-Hydroxy-2,3,4,5-tetrahydrodipicolinate + NADH + H+ (R04198, EC 1.17.1.8). Catalysed by 4-hydroxy-tetrahydrodipicolinate reductase: LI98_03640, LI98_13265. Alternatively: 2,3,4,5-Tetrahydrodipicolinate + NADP+ + H2O <=> (2S,4S)-4-Hydroxy-2,3,4,5-tetrahydrodipicolinate + NADPH + H+ (R04199, EC 1.17.1.8). Catalysed by 4-hydroxy-tetrahydrodipicolinate reductase: LI98_03640, LI98_13265.
(5) 2,3,4,5-Tetrahydrodipicolinate => N-Succinyl-2-L-amino-6-oxoheptanedioate. Succinyl-CoA + 2,3,4,5-Tetrahydrodipicolinate + H2O <=> CoA + N-Succinyl-2-L-amino-6-oxoheptanedioate (R04365, EC 2.3.1.117). Catalysed by 2,3,4,5-tetrahydropyridine-2,6-dicarboxylate N-succinyltransferase: LI98_25245.
(6) N-Succinyl-2-L-amino-6-oxoheptanedioate <=> N-Succinyl-LL-2,6-diaminoheptanedioate. N-Succinyl-LL-2,6-diaminoheptanedioate + 2-Oxoglutarate <=> N-Succinyl-2-L-amino-6-oxoheptanedioate + L-Glutamate (R04475, EC 2.6.1.17). Catalysed by acetylornithine/N-succinyldiaminopimelate aminotransferase: LI98_18755; N-succinyldiaminopimelate aminotransferase: LI98_28320.
(7) N-Succinyl-LL-2,6-diaminoheptanedioate => LL-2,6-Diaminoheptanedioate. N-Succinyl-LL-2,6-diaminoheptanedioate + H2O <=> Succinate + LL-2,6-Diaminoheptanedioate (R02734, EC 3.5.1.18). Catalysed by succinyl-diaminopimelate desuccinylase: LI98_25240.
(8) LL-2,6-Diaminoheptanedioate <=> meso-2,6-Diaminoheptanedioate (R02735, EC 5.1.1.7). Catalysed by diaminopimelate epimerase: LI98_13610.
(9) meso-2,6-Diaminoheptanedioate => L-Lysine. meso-2,6-Diaminoheptanedioate <=> L-Lysine + CO2 (R00451, EC 4.1.1.20). Catalysed by diaminopimelate decarboxylase: LI98_24525, LI98_30650.

Further reactions
2-Oxoadipate <=> L-2-Aminoadipate. L-2-Aminoadipate + 2-Oxoglutarate <=> 2-Oxoadipate + L-Glutamate (R01939, EC 2.6.1.39). Catalysed by 2-aminoadipate transaminase: LI98_12415.
meso-2,6-Diaminoheptanedioate => UDP-N-acetylmuramoyl-L-alanyl-gamma-D-glutamyl-meso-2,6-diaminopimelate. ATP + UDP-N-acetylmuramoyl-L-alanyl-D-glutamate + meso-2,6-Diaminoheptanedioate <=> ADP + Orthophosphate + UDP-N-acetylmuramoyl-L-alanyl-gamma-D-glutamyl-meso-2,6-diaminopimelate (R02788, EC 6.3.2.13). Catalysed by UDP-N-acetylmuramoyl-L-alanyl-D-glutamate--2,6-diaminopimelate ligase: LI98_20990.
UDP-N-acetylmuramoyl-L-alanyl-gamma-D-glutamyl-meso-2,6-diaminopimelate => UDP-N-acetylmuramoyl-L-alanyl-D-glutamyl-6-carboxy-L-lysyl-D-alanyl-D-alanine. ATP + UDP-N-acetylmuramoyl-L-alanyl-gamma-D-glutamyl-meso-2,6-diaminopimelate + D-Alanyl-D-alanine <=> ADP + Orthophosphate + UDP-N-acetylmuramoyl-L-alanyl-D-glutamyl-6-carboxy-L-lysyl-D-alanyl-D-alanine (R04617, EC 6.3.2.10). Catalysed by UDP-N-acetylmuramoyl-tripeptide--D-alanyl-D-alanine ligase: LI98_20985.
L-Homoserine <=> L-Aspartate 4-semialdehyde. L-Homoserine + NAD+ <=> L-Aspartate 4-semialdehyde + NADH + H+ (R01773, EC 1.1.1.3). Catalysed by homoserine dehydrogenase: LI98_24520.
L-Homoserine <=> L-Aspartate 4-semialdehyde. L-Homoserine + NADP+ <=> L-Aspartate 4-semialdehyde + NADPH + H+ (R01775, EC 1.1.1.3). Catalysed by homoserine dehydrogenase: LI98_24520.

Modules complete in this genome
Lysine biosynthesis, succinyl-DAP pathway, aspartate => lysine (M00016)
